A KEGG organism pathway
Organism: Mycobacterium tuberculosis variant africanum (Prokaryotes > Bacteria > Actinomycetota > Mycobacterium)
Derived from the reference map by orthology, which does not show that the pathway is active here.

[Reaction sequence 1 (genes listed for only part of it)]
1) Pyruvate => (R)-2-Methylmalate. Reaction R07399. No gene is listed for this step.
2) (R)-2-Methylmalate <=> 2-Methylmaleate. (R)-2-Methylmalate <=> 2-Methylmaleate + H2O (R03896, EC 4.2.1.35). Catalysed by 3-isopropylmalate/(R)-2-methylmalate dehydratase large subunit: leuC (MAF_29930); 3-isopropylmalate/(R)-2-methylmalate dehydratase small subunit: leuD (MAF_29920).
3) 2-Methylmaleate <=> D-erythro-3-Methylmalate. 2-Methylmaleate + H2O <=> D-erythro-3-Methylmalate (R03898, EC 4.2.1.35). Catalysed by 3-isopropylmalate/(R)-2-methylmalate dehydratase large subunit: leuC; 3-isopropylmalate/(R)-2-methylmalate dehydratase small subunit: leuD.
4) D-erythro-3-Methylmalate <=> 2-Oxobutanoate. 2-Oxobutanoate + CO2 + NADH + H+ <=> D-erythro-3-Methylmalate + NAD+ (R00994, EC 1.1.1.85). Catalysed by 3-isopropylmalate dehydrogenase: leuB (MAF_30000).

[Further reactions]
  Pyruvate => (S)-2-Acetolactate. (S)-2-Acetolactate + CO2 <=> 2 Pyruvate (R00226, EC 2.2.1.6). Catalysed by acetolactate synthase I/II/III large subunit: ilvB1 (MAF_30090), ilvB2 (MAF_34850), ilvX (MAF_35220); acetolactate synthase I/III small subunit: ilvN (MAF_30080).
  Itaconate <=> Itaconyl-CoA. ATP + Itaconate + CoA <=> ADP + Orthophosphate + Itaconyl-CoA (R02404, EC 6.2.1.5). Catalysed by succinyl-CoA synthetase alpha subunit: sucD (MAF_09610); succinyl-CoA synthetase beta subunit: sucC (MAF_09600).

Name of this pathway: C5-Branched dibasic acid metabolism - Mycobacterium tuberculosis variant africanum
KEGG pathway maf00660
Class: Metabolism > Carbohydrate metabolism
